Lactobacillus plantarum strain Nizo2257 (Tjmoutinho/Lactobacillus): Transport
Organism: Lactiplantibacillus plantarum
104 reactions and 103 genes.
The model file names no subsystems; reactions are grouped by the subsystem or pathway that their identifiers have in BiGG, VMH, KEGG or MetaCyc, so a group may be only a fragment of its pathway.

1. hydrogenase (ubiquinone-8: 2 protons) (rxn10118_c), EC 1.18.99.1
   2 H+ [cytosol] + H2 [cytosol] + Ubiquinone-8 [cytosol] -> 2 H+ [extracellular] + Ubiquinol-8 [cytosol]
   Genes: 1590_._232_._peg_._1491

2. L-methionine R-oxide transport via ABC system (rxn05614_c)
   H2O [cytosol] + ATP [cytosol] + L-methionine R-oxide [extracellular] -> ADP [cytosol] + Phosphate [cytosol] + H+ [cytosol] + L-methionine R-oxide [cytosol]
   Genes: (1590_._232_._peg_._1569 or 1590_._232_._peg_._212) and (1590_._232_._peg_._1570 or 1590_._232_._peg_._213)

3. Lead (Pb+2) ABC transporter (rxn10344_c)
   H2O [cytosol] + ATP [cytosol] + Pb [cytosol] -> ADP [cytosol] + Phosphate [cytosol] + H+ [cytosol] + Pb [extracellular]
   Genes: 1590_._232_._peg_._1308 or 1590_._232_._peg_._2939 or 1590_._232_._peg_._2969

4. glycine transport in/out via proton symport (rxn05582_c), EC 2.A.3.1.-
   Glycine [extracellular] + H+ [extracellular] <-> Glycine [cytosol] + H+ [cytosol]
   Genes: 1590_._232_._peg_._2960 or 1590_._232_._peg_._310 or 1590_._232_._peg_._411

5. oligopeptide-transporting ATPase (rxn05542_c), EC 3.6.3.23, 3.A.1.5.-
   H2O [cytosol] + ATP [cytosol] + L-alanylglycine [extracellular] -> ADP [cytosol] + Phosphate [cytosol] + H+ [cytosol] + L-alanylglycine [cytosol]
   Genes: 1590_._232_._peg_._1923 or 1590_._232_._peg_._1925 or 1590_._232_._peg_._1924 or (1590_._232_._peg_._1088 or 1590_._232_._peg_._1607 or 1590_._232_._peg_._1608 or 1590_._232_._peg_._1927 or 1590_._232_._peg_._2497 or 1590_._232_._peg_._2560 or 1590_._232_._peg_._2581)

6. Dipeptide transport via ABC system (ala-thr) (rxn05545_c), EC 3.A.1.5.-
   H2O [cytosol] + ATP [cytosol] + ala-L-Thr-L [extracellular] -> ADP [cytosol] + Phosphate [cytosol] + H+ [cytosol] + ala-L-Thr-L [cytosol]
   Genes: 1590_._232_._peg_._1923 or 1590_._232_._peg_._1925 or 1590_._232_._peg_._1924 or (1590_._232_._peg_._1088 or 1590_._232_._peg_._1607 or 1590_._232_._peg_._1608 or 1590_._232_._peg_._1927 or 1590_._232_._peg_._2497 or 1590_._232_._peg_._2560 or 1590_._232_._peg_._2581)

7. Dipeptide transport via ABC system (ala-glu) (rxn05541_c), EC 3.A.1.5.-
   H2O [cytosol] + ATP [cytosol] + ala-L-glu-L [extracellular] -> ADP [cytosol] + Phosphate [cytosol] + H+ [cytosol] + ala-L-glu-L [cytosol]
   Genes: 1590_._232_._peg_._1923 or 1590_._232_._peg_._1925 or 1590_._232_._peg_._1924 or (1590_._232_._peg_._1088 or 1590_._232_._peg_._1607 or 1590_._232_._peg_._1608 or 1590_._232_._peg_._1927 or 1590_._232_._peg_._2497 or 1590_._232_._peg_._2560 or 1590_._232_._peg_._2581)

8. salicin transport via PEP:Pyr PTS (rxn05647_c)
   Phosphoenolpyruvate [cytosol] + Salicin [extracellular] <-> Pyruvate [cytosol] + Salicin-6P [cytosol]
   Genes: (1590_._232_._peg_._1178 or 1590_._232_._peg_._1943) and 1590_._232_._peg_._1178 and 1590_._232_._peg_._1178 and 1590_._232_._peg_._1916

9. D-glucosamine transport via PEP:Pyr PTS (rxn05569_c)
   Phosphoenolpyruvate [cytosol] + GLUM [extracellular] <-> Pyruvate [cytosol] + D-Glucosamine phosphate [cytosol]
   Genes: 1590_._232_._peg_._1916

10. D-fructose transport via PEP:Pyr PTS (rxn05560_c)
   Phosphoenolpyruvate [cytosol] + D-Fructose [extracellular] <-> Pyruvate [cytosol] + D-fructose-1-phosphate [cytosol]
   Genes: 1590_._232_._peg_._1916 and 1590_._232_._peg_._619 and 1590_._232_._peg_._619 and 1590_._232_._peg_._619

11. mannitol transport via PEP:Pyr PTS (rxn05617_c)
   Phosphoenolpyruvate [cytosol] + D-Mannitol [extracellular] <-> Pyruvate [cytosol] + D-mannitol-1-phosphate [cytosol]
   Genes: 1590_._232_._peg_._1244 and 1590_._232_._peg_._1246 and 1590_._232_._peg_._1246 and 1590_._232_._peg_._1916

12. maltose transport via PEP:Pyr PTS (rxn05607_c)
   Phosphoenolpyruvate [cytosol] + Maltose [extracellular] <-> Pyruvate [cytosol] + maltose-6-phosphate [cytosol]
   Genes: 1590_._232_._peg_._1916

13. sucrose transport via PEP:Pyr PTS (rxn05655_c)
   Phosphoenolpyruvate [cytosol] + Sucrose [extracellular] <-> Pyruvate [cytosol] + 6-Phosphosucrose [cytosol]
   Genes: (1590_._232_._peg_._1594 or 1590_._232_._peg_._831) and (1590_._232_._peg_._1594 or 1590_._232_._peg_._831) and 1590_._232_._peg_._1916

14. Galactitol transport via PEP:Pyr PTS (rxn05567_c)
   Phosphoenolpyruvate [cytosol] + Dulcose [extracellular] <-> Pyruvate [cytosol] + Galactitol 1-phosphate [cytosol]
   Genes: 1590_._232_._peg_._1916 and 1590_._232_._peg_._2038 and 1590_._232_._peg_._2039

15. N-Acetyl-D-glucosamine transport via PEP:Pyr PTS (rxn05485_c)
   Phosphoenolpyruvate [cytosol] + N-Acetyl-D-glucosamine [extracellular] <-> Pyruvate [cytosol] + N-Acetyl-D-glucosamine 6-phosphate [cytosol]
   Genes: (1590_._232_._peg_._38 or 1590_._232_._peg_._797) and (1590_._232_._peg_._38 or 1590_._232_._peg_._797) and 1590_._232_._peg_._1916

16. arbutin transport via PEP:Pyr PTS (rxn05501_c)
   Phosphoenolpyruvate [cytosol] + Ursin [extracellular] <-> Pyruvate [cytosol] + Arbutin-6P [cytosol]
   Genes: (1590_._232_._peg_._1178 or 1590_._232_._peg_._1943) and 1590_._232_._peg_._1178 and 1590_._232_._peg_._1178 and 1590_._232_._peg_._1916

17. D-sorbitol transport via PEP:Pyr PTS (rxn10184_c)
   Phosphoenolpyruvate [cytosol] + Sorbitol [extracellular] <-> Pyruvate [cytosol] + Sorbitol 6-phosphate [cytosol]
   Genes: 1590_._232_._peg_._1916 and 1590_._232_._peg_._2688 and 1590_._232_._peg_._2690

18. D-mannose transport via PEP:Pyr PTS (rxn05610_c)
   Phosphoenolpyruvate [cytosol] + D-Mannose [extracellular] <-> Pyruvate [cytosol] + D-mannose-6-phosphate [cytosol]
   Genes: 1590_._232_._peg_._1470 or ((1590_._232_._peg_._1468 or 1590_._232_._peg_._1473 or 1590_._232_._peg_._1474) and (1590_._232_._peg_._1468 or 1590_._232_._peg_._1473 or 1590_._232_._peg_._1474) and 1590_._232_._peg_._1469 and 1590_._232_._peg_._1916)

19. D-glucose transport via PEP:Pyr PTS (rxn05226_c)
   D-Glucose [extracellular] + Phosphoenolpyruvate [cytosol] <-> Pyruvate [cytosol] + D-glucose-6-phosphate [cytosol]
   Genes: 1590_._232_._peg_._1916

20. trehalose transport via PEP:Pyr PTS (rxn02005_c)
   Phosphoenolpyruvate [cytosol] + TRHL [extracellular] <-> Pyruvate [cytosol] + Trehalose 6-phosphate [cytosol]
   Genes: (1590_._232_._peg_._1224 or 1590_._232_._peg_._1225 or 1590_._232_._peg_._2384) and (1590_._232_._peg_._1224 or 1590_._232_._peg_._1225 or 1590_._232_._peg_._2384) and 1590_._232_._peg_._1916

21. cellobiose transport via PEP:Pyr PTS (rxn05518_c)
   Phosphoenolpyruvate [cytosol] + CELB [extracellular] <-> Pyruvate [cytosol] + cellobiose 6-phoshate [cytosol]
   Genes: ((1590_._232_._peg_._1335 or 1590_._232_._peg_._1944 or 1590_._232_._peg_._1985 or 1590_._232_._peg_._2020 or 1590_._232_._peg_._3113) and (1590_._232_._peg_._1942 or 1590_._232_._peg_._2175)) or (1590_._232_._peg_._1336 or 1590_._232_._peg_._1943 or 1590_._232_._peg_._2174)

22. Cadmium-translocating P-type ATPase (rxn05516_c), EC 3.6.3.3, 3.6.3.46, 3.A.3.-.-
   H2O [cytosol] + ATP [cytosol] + Cd2+ [cytosol] -> ADP [cytosol] + Phosphate [cytosol] + H+ [cytosol] + Cd2+ [extracellular]
   Genes: 1590_._232_._peg_._1308 or 1590_._232_._peg_._2939 or 1590_._232_._peg_._2969

23. ATP phosphohydrolase (glycerol-3-phosphate-importing) (rxn05158_c), EC 3.6.3.20, 7.6.2.j
   H2O [cytosol] + ATP [cytosol] + Glycerol-3-phosphate [extracellular] -> ADP [cytosol] + Phosphate [cytosol] + H+ [cytosol] + Glycerol-3-phosphate [cytosol]
   Genes: 1590_._232_._peg_._524 or 1590_._232_._peg_._523

24. H2Ot5 (rxn05319_c)
   H2O [cytosol] -> H2O [extracellular]

25. Na+/glutamate symport (rxn05298_c)
   L-Glutamate [extracellular] + Na+ [extracellular] <-> L-Glutamate [cytosol] + Na+ [cytosol]
   Genes: 1590_._232_._peg_._974

26. oligopeptide-transporting ATPase (rxn05539_c), EC 3.6.3.23, 3.A.1.5.-
   H2O [cytosol] + ATP [cytosol] + Cys-Gly [extracellular] -> ADP [cytosol] + Phosphate [cytosol] + H+ [cytosol] + Cys-Gly [cytosol]
   Genes: 1590_._232_._peg_._1923 or 1590_._232_._peg_._1925 or 1590_._232_._peg_._1924 or (1590_._232_._peg_._1088 or 1590_._232_._peg_._1607 or 1590_._232_._peg_._1608 or 1590_._232_._peg_._1927 or 1590_._232_._peg_._2497 or 1590_._232_._peg_._2560 or 1590_._232_._peg_._2581)

27. D-gluconate transport via proton symport, reversible (rxn05571_c)
   H+ [extracellular] + GLCN [extracellular] <-> H+ [cytosol] + GLCN [cytosol]
   Genes: 1590_._232_._peg_._2493

28. Ammonia transport via diffusion (rxn05466_c)
   NH3 [extracellular] <-> NH3 [cytosol]
   Genes: 1590_._232_._peg_._1535

29. iron (II) transport via ABC system (rxn05555_c)
   H2O [cytosol] + ATP [cytosol] + Fe2+ [extracellular] -> ADP [cytosol] + Phosphate [cytosol] + H+ [cytosol] + Fe2+ [cytosol]
   Genes: 1590_._232_._peg_._1830

30. oligopeptide-transporting ATPase (rxn05535_c), EC 3.6.3.23, 3.A.1.5.-
   H2O [cytosol] + ATP [cytosol] + Gly-Met [extracellular] -> ADP [cytosol] + Phosphate [cytosol] + H+ [cytosol] + Gly-Met [cytosol]
   Genes: 1590_._232_._peg_._1923 or 1590_._232_._peg_._1925 or 1590_._232_._peg_._1924 or (1590_._232_._peg_._1088 or 1590_._232_._peg_._1607 or 1590_._232_._peg_._1608 or 1590_._232_._peg_._1927 or 1590_._232_._peg_._2497 or 1590_._232_._peg_._2560 or 1590_._232_._peg_._2581)

31. phosphate-transporting ATPase (rxn05145_c), EC 3.6.3.27, 3.A.1.7.-, 7.3.2.1
   H2O [cytosol] + ATP [cytosol] + Phosphate [extracellular] <-> ADP [cytosol] + 2 Phosphate [cytosol] + H+ [cytosol]
   Genes: (1590_._232_._peg_._1045 or 1590_._232_._peg_._1055) and (1590_._232_._peg_._1058 or 1590_._232_._peg_._1059) and 1590_._232_._peg_._1056 and 1590_._232_._peg_._1057

32. nonpolar-amino-acid-transporting ATPase (rxn05219_c), EC 3.6.3.22
   H2O [cytosol] + ATP [cytosol] + L-Methionine [extracellular] -> ADP [cytosol] + Phosphate [cytosol] + L-Methionine [cytosol] + H+ [cytosol]
   Genes: (1590_._232_._peg_._1569 or 1590_._232_._peg_._212) and (1590_._232_._peg_._1570 or 1590_._232_._peg_._213)

33. cytochrome oxidase bo3 (ubiquinol-8: 2.5 protons) (rxn10113_c)
   0.5 O2 [cytosol] + 2.5 H+ [cytosol] + Ubiquinol-8 [cytosol] -> H2O [cytosol] + 2.5 H+ [extracellular] + Ubiquinone-8 [cytosol]
   Genes: 1590_._232_._peg_._1490 and 1590_._232_._peg_._1491

34. Choline ABC transport (rxn05184_c)
   H2O [cytosol] + ATP [cytosol] + Choline sulfate [extracellular] -> ADP [cytosol] + Phosphate [cytosol] + H+ [cytosol] + Choline sulfate [cytosol]
   Genes: 1590_._232_._peg_._1733

35. zinc transport via ABC system (rxn05150_c), EC 3.A.1.15.-, 7.2.2.s
   H2O [cytosol] + ATP [cytosol] + Zn2+ [extracellular] -> ADP [cytosol] + Phosphate [cytosol] + Zn2+ [cytosol] + H+ [cytosol]
   Genes: 1590_._232_._peg_._2858

36. choline transport via ABC system (rxn05159_c)
   H2O [cytosol] + ATP [cytosol] + Choline [extracellular] -> ADP [cytosol] + Phosphate [cytosol] + H+ [cytosol] + Choline [cytosol]
   Genes: 1590_._232_._peg_._1733

37. oligopeptide-transporting ATPase (rxn05533_c), EC 3.6.3.23, 3.A.1.5.-
   H2O [cytosol] + ATP [cytosol] + ala-L-asp-L [extracellular] -> ADP [cytosol] + Phosphate [cytosol] + H+ [cytosol] + ala-L-asp-L [cytosol]
   Genes: 1590_._232_._peg_._1923 or 1590_._232_._peg_._1925 or 1590_._232_._peg_._1924 or (1590_._232_._peg_._1088 or 1590_._232_._peg_._1607 or 1590_._232_._peg_._1608 or 1590_._232_._peg_._1927 or 1590_._232_._peg_._2497 or 1590_._232_._peg_._2560 or 1590_._232_._peg_._2581)

38. Gly-Phe ABC transporters (rxn12850_c), EC 3.A.1.5.-
   H2O [cytosol] + ATP [cytosol] + Gly-Phe [extracellular] -> ADP [cytosol] + Phosphate [cytosol] + H+ [cytosol] + Gly-Phe [cytosol]
   Genes: 1590_._232_._peg_._1923 or 1590_._232_._peg_._1925 or 1590_._232_._peg_._1924 or (1590_._232_._peg_._1088 or 1590_._232_._peg_._1607 or 1590_._232_._peg_._1608 or 1590_._232_._peg_._1927 or 1590_._232_._peg_._2497 or 1590_._232_._peg_._2560 or 1590_._232_._peg_._2581)

39. D-serine transport via proton symport (rxn05649_c), EC 2.A.3.1.-
   H+ [extracellular] + D-Serine [extracellular] <-> H+ [cytosol] + D-Serine [cytosol]
   Genes: 1590_._232_._peg_._2960 or 1590_._232_._peg_._310 or 1590_._232_._peg_._411

40. SERt2 (rxn05307_c), EC 2.A.42.-.-
   L-Serine [extracellular] + H+ [extracellular] <-> L-Serine [cytosol] + H+ [cytosol]
   Genes: (1590_._232_._peg_._2960 or 1590_._232_._peg_._310 or 1590_._232_._peg_._411) or 1590_._232_._peg_._474

41. D-xylose transport in via proton symport (rxn05671_c)
   H+ [extracellular] + Xylose [extracellular] <-> H+ [cytosol] + Xylose [cytosol]
   Genes: 1590_._232_._peg_._1412 or 1590_._232_._peg_._1551

42. D-methionine transport via ABC system (rxn05183_c), EC 7.4.2.j
   H2O [cytosol] + ATP [cytosol] + D-Methionine [extracellular] -> ADP [cytosol] + Phosphate [cytosol] + H+ [cytosol] + D-Methionine [cytosol]
   Genes: (1590_._232_._peg_._1569 or 1590_._232_._peg_._212) and (1590_._232_._peg_._1570 or 1590_._232_._peg_._213)

43. Butyro-betaine ABC transport (rxn05193_c)
   H2O [cytosol] + ATP [cytosol] + Butyro-betaine [extracellular] -> ADP [cytosol] + Phosphate [cytosol] + H+ [cytosol] + Butyro-betaine [cytosol]
   Genes: 1590_._232_._peg_._1518 and 1590_._232_._peg_._1519 and 1590_._232_._peg_._1519

44. Gly-Cys ABC transporters (rxn12848_c), EC 3.A.1.5.-
   H2O [cytosol] + ATP [cytosol] + Gly-Cys [extracellular] -> ADP [cytosol] + Phosphate [cytosol] + H+ [cytosol] + Gly-Cys [cytosol]
   Genes: 1590_._232_._peg_._1923 or 1590_._232_._peg_._1925 or 1590_._232_._peg_._1924 or (1590_._232_._peg_._1088 or 1590_._232_._peg_._1607 or 1590_._232_._peg_._1608 or 1590_._232_._peg_._1927 or 1590_._232_._peg_._2497 or 1590_._232_._peg_._2560 or 1590_._232_._peg_._2581)

45. Xanthine ion-coupled transport (rxn05202_c), EC 2.A.40.-.-
   H+ [extracellular] + XAN [extracellular] <-> H+ [cytosol] + XAN [cytosol]
   Genes: 1590_._232_._peg_._2237

46. oligopeptide-transporting ATPase (rxn05547_c), EC 3.6.3.23, 3.A.1.5.-
   H2O [cytosol] + ATP [cytosol] + Gly-Gln [extracellular] -> ADP [cytosol] + Phosphate [cytosol] + H+ [cytosol] + Gly-Gln [cytosol]
   Genes: 1590_._232_._peg_._1923 or 1590_._232_._peg_._1925 or 1590_._232_._peg_._1924 or (1590_._232_._peg_._1088 or 1590_._232_._peg_._1607 or 1590_._232_._peg_._1608 or 1590_._232_._peg_._1927 or 1590_._232_._peg_._2497 or 1590_._232_._peg_._2560 or 1590_._232_._peg_._2581)

47. allantoin transport in via proton symport (rxn05682_c)
   H+ [extracellular] + Allantoin [extracellular] <-> H+ [cytosol] + Allantoin [cytosol]
   Genes: 1590_._232_._peg_._2930

48. riboflavin transport in via proton symport (rxn05645_c)
   H+ [extracellular] + Riboflavin [extracellular] <-> H+ [cytosol] + Riboflavin [cytosol]
   Genes: 1590_._232_._peg_._2765

49. D-alanine transport via proton symport (rxn05494_c), EC 2.A.3.1.-
   H+ [extracellular] + D-Alanine [extracellular] <-> H+ [cytosol] + D-Alanine [cytosol]
   Genes: (1590_._232_._peg_._2960 or 1590_._232_._peg_._310 or 1590_._232_._peg_._411) or (1590_._232_._peg_._2960 or 1590_._232_._peg_._310 or 1590_._232_._peg_._411)

50. cytosine transport in via proton symport (rxn05527_c)
   H+ [extracellular] + Cytosine [extracellular] <-> H+ [cytosol] + Cytosine [cytosol]
   Genes: 1590_._232_._peg_._2930

51. Na+/malate symporter (rxn05207_c)
   L-Malate [extracellular] + Na+ [extracellular] <-> L-Malate [cytosol] + Na+ [cytosol]
   Genes: 1590_._232_._peg_._1510 or 1590_._232_._peg_._2529

52. a-ketoglutarate/malate translocator, extracellular (rxn09699_c)
   2-Oxoglutarate [cytosol] + L-Malate [extracellular] <-> 2-Oxoglutarate [extracellular] + L-Malate [cytosol]
   Genes: 1590_._232_._peg_._326

53. Transport of a-ketoglutarate, extracellular (rxn05493_c), EC 2.A.1.6.-
   2-Oxoglutarate [extracellular] + H+ [extracellular] <-> 2-Oxoglutarate [cytosol] + H+ [cytosol]
   Genes: 1590_._232_._peg_._1510 or 1590_._232_._peg_._2529

54. Maltose permease MAL31 (rxn05605_c), EC 2.A.56.-.-
   H+ [extracellular] + L-Malate [extracellular] <-> H+ [cytosol] + L-Malate [cytosol]
   Genes: 1590_._232_._peg_._1510 or 1590_._232_._peg_._2529

55. Thiamine transporter (rxn09657_c)
   H+ [extracellular] + Thiamin [extracellular] <-> H+ [cytosol] + Thiamin [cytosol]
   Genes: 1590_._232_._peg_._2930

56. L-lactate reversible transport via proton symport (rxn05602_c)
   H+ [extracellular] + L-Lactate [extracellular] <-> H+ [cytosol] + L-Lactate [cytosol]
   Genes: 1590_._232_._peg_._2439

57. L-lysine reversible transport via proton symport (rxn09674_c)
   L-Lysine [extracellular] + H+ [extracellular] <-> L-Lysine [cytosol] + H+ [cytosol]
   Genes: 1590_._232_._peg_._393

58. Glycine betaine transport via ABC system (rxn05181_c), EC 3.A.1.12.-
   H2O [cytosol] + ATP [cytosol] + BET [extracellular] -> ADP [cytosol] + Phosphate [cytosol] + H+ [cytosol] + BET [cytosol]
   Genes: (1590_._232_._peg_._1518 and 1590_._232_._peg_._1519 and 1590_._232_._peg_._1519) or 1590_._232_._peg_._1518

59. Gly-Try ABC transporters (rxn12851_c), EC 3.A.1.5.-
   H2O [cytosol] + ATP [cytosol] + Gly-Tyr [extracellular] -> ADP [cytosol] + Phosphate [cytosol] + H+ [cytosol] + Gly-Tyr [cytosol]
   Genes: 1590_._232_._peg_._1923 or 1590_._232_._peg_._1925 or 1590_._232_._peg_._1924 or (1590_._232_._peg_._1088 or 1590_._232_._peg_._1607 or 1590_._232_._peg_._1608 or 1590_._232_._peg_._1927 or 1590_._232_._peg_._2497 or 1590_._232_._peg_._2560 or 1590_._232_._peg_._2581)

60. ATP phosphohydrolase (ferric-ion-transporting) (rxn05195_c), EC 3.6.3.30, 7.2.2.e
   H2O [cytosol] + ATP [cytosol] + fe3 [extracellular] -> ADP [cytosol] + Phosphate [cytosol] + H+ [cytosol] + fe3 [cytosol]

61. Proton sodium antiport (rxn05209_c)
   H+ [cytosol] + Na+ [extracellular] <-> H+ [extracellular] + Na+ [cytosol]
   Genes: (1590_._232_._peg_._2048 or 1590_._232_._peg_._2986 or 1590_._232_._peg_._967) or (1590_._232_._peg_._1118 or 1590_._232_._peg_._1194 or 1590_._232_._peg_._2266 or 1590_._232_._peg_._2314) or (1590_._232_._peg_._1118 or 1590_._232_._peg_._1194 or 1590_._232_._peg_._2266 or 1590_._232_._peg_._2314)

62. manganese transport in via proton symport (rxn05618_c), EC 2.A.55.-.-
   Mn2+ [extracellular] + H+ [extracellular] -> Mn2+ [cytosol] + H+ [cytosol]
   Genes: 1590_._232_._peg_._1215 or 1590_._232_._peg_._2412 or 1590_._232_._peg_._3005

63. cobalt transport in/out via permease (no H+) (rxn10474_c)
   Co2+ [cytosol] <-> Co2+ [extracellular]
   Genes: 1590_._232_._peg_._708

64. arsenobetaine transport in via ABC system (rxn05504_c)
   H2O [cytosol] + ATP [cytosol] + ARSENOBETAINE [extracellular] -> ADP [cytosol] + Phosphate [cytosol] + H+ [cytosol] + ARSENOBETAINE [cytosol]
   Genes: 1590_._232_._peg_._1518 and 1590_._232_._peg_._1519 and 1590_._232_._peg_._1519

65. L-methionine S-oxide transport via ABC system (rxn05613_c)
   H2O [cytosol] + ATP [cytosol] + L-Methionine S-oxide [extracellular] -> ADP [cytosol] + Phosphate [cytosol] + H+ [cytosol] + L-Methionine S-oxide [cytosol]
   Genes: (1590_._232_._peg_._1569 or 1590_._232_._peg_._212) and (1590_._232_._peg_._1570 or 1590_._232_._peg_._213)

66. Mercury (Hg+2) ABC transporter (rxn10343_c)
   H2O [cytosol] + ATP [cytosol] + Hg2+ [cytosol] -> ADP [cytosol] + Phosphate [cytosol] + H+ [cytosol] + Hg2+ [extracellular]
   Genes: 1590_._232_._peg_._1308 or 1590_._232_._peg_._2939 or 1590_._232_._peg_._2969

67. oligopeptide-transporting ATPase (rxn05544_c), EC 3.6.3.23, 3.A.1.5.-
   H2O [cytosol] + ATP [cytosol] + Ala-Leu [extracellular] -> ADP [cytosol] + Phosphate [cytosol] + H+ [cytosol] + Ala-Leu [cytosol]
   Genes: 1590_._232_._peg_._1923 or 1590_._232_._peg_._1925 or 1590_._232_._peg_._1924 or (1590_._232_._peg_._1088 or 1590_._232_._peg_._1607 or 1590_._232_._peg_._1608 or 1590_._232_._peg_._1927 or 1590_._232_._peg_._2497 or 1590_._232_._peg_._2560 or 1590_._232_._peg_._2581)

68. oligopeptide-transporting ATPase (rxn05537_c), EC 3.6.3.23
   H2O [cytosol] + ATP [cytosol] + gly-asp-L [extracellular] -> ADP [cytosol] + Phosphate [cytosol] + H+ [cytosol] + gly-asp-L [cytosol]
   Genes: 1590_._232_._peg_._1923 or 1590_._232_._peg_._1925 or 1590_._232_._peg_._1924 or (1590_._232_._peg_._1088 or 1590_._232_._peg_._1607 or 1590_._232_._peg_._1608 or 1590_._232_._peg_._1927 or 1590_._232_._peg_._2497 or 1590_._232_._peg_._2560 or 1590_._232_._peg_._2581)

69. cytochrome oxidase bd (menaquinol-8: 2 protons) (rxn10806_c)
   0.5 O2 [cytosol] + 2 H+ [cytosol] + Menaquinol 8 [cytosol] -> H2O [cytosol] + 2 H+ [extracellular] + Menaquinone 8 [cytosol]
   Genes: 1590_._232_._peg_._1491 or 1590_._232_._peg_._1490

70. monosaccharide-transporting ATPase (rxn05160_c), EC 3.6.3.17
   H2O [cytosol] + ATP [cytosol] + D-Ribose [extracellular] -> ADP [cytosol] + Phosphate [cytosol] + H+ [cytosol] + D-Ribose [cytosol]
   Genes: 1590_._232_._peg_._2683

71. Hypoxanthine ion-coupled transport (rxn05201_c)
   H+ [extracellular] + HYXN [extracellular] <-> H+ [cytosol] + HYXN [cytosol]
   Genes: 1590_._232_._peg_._1147 or 1590_._232_._peg_._2235

72. Crotono-betaine ABC transport (rxn05192_c)
   H2O [cytosol] + ATP [cytosol] + crotonobetaine [extracellular] -> ADP [cytosol] + Phosphate [cytosol] + H+ [cytosol] + crotonobetaine [cytosol]
   Genes: 1590_._232_._peg_._1518 and 1590_._232_._peg_._1519 and 1590_._232_._peg_._1519

73. Dipeptide transport via ABC system (gly-pro-L) (rxn05538_c), EC 3.A.1.5.-
   H2O [cytosol] + ATP [cytosol] + gly-pro-L [extracellular] -> ADP [cytosol] + Phosphate [cytosol] + H+ [cytosol] + gly-pro-L [cytosol]
   Genes: 1590_._232_._peg_._1923 or 1590_._232_._peg_._1925 or 1590_._232_._peg_._1924 or (1590_._232_._peg_._1088 or 1590_._232_._peg_._1607 or 1590_._232_._peg_._1608 or 1590_._232_._peg_._1927 or 1590_._232_._peg_._2497 or 1590_._232_._peg_._2560 or 1590_._232_._peg_._2581)

74. Gly-Leu ABC transporters (rxn12849_c), EC 3.A.1.5.-
   H2O [cytosol] + ATP [cytosol] + Gly-Leu [extracellular] -> ADP [cytosol] + Phosphate [cytosol] + H+ [cytosol] + Gly-Leu [cytosol]
   Genes: 1590_._232_._peg_._1923 or 1590_._232_._peg_._1925 or 1590_._232_._peg_._1924 or (1590_._232_._peg_._1088 or 1590_._232_._peg_._1607 or 1590_._232_._peg_._1608 or 1590_._232_._peg_._1927 or 1590_._232_._peg_._2497 or 1590_._232_._peg_._2560 or 1590_._232_._peg_._2581)

75. Biotin ABC transporter (rxn05223_c)
   H2O [cytosol] + ATP [cytosol] + BIOT [extracellular] -> ADP [cytosol] + Phosphate [cytosol] + H+ [cytosol] + BIOT [cytosol]
   Genes: 1590_._232_._peg_._1546

76. ABC-type manganese permease complex (rxn05149_c), EC 3.6.3.35, 3.A.1.15.-, 7.2.2.c
   H2O [cytosol] + ATP [cytosol] + Mn2+ [extracellular] -> ADP [cytosol] + Phosphate [cytosol] + Mn2+ [cytosol] + H+ [cytosol]
   Genes: 1590_._232_._peg_._1513 and 1590_._232_._peg_._1514 and 1590_._232_._peg_._1515

77. O2 transport via diffusion (rxn05468_c)
   O2 [extracellular] <-> O2 [cytosol]

78. Dipeptide transport via ABC system (gly-glu) (rxn05534_c)
   H2O [cytosol] + ATP [cytosol] + gly-glu-L [extracellular] -> ADP [cytosol] + Phosphate [cytosol] + H+ [cytosol] + gly-glu-L [cytosol]
   Genes: 1590_._232_._peg_._1923 or 1590_._232_._peg_._1925 or 1590_._232_._peg_._1924 or (1590_._232_._peg_._1088 or 1590_._232_._peg_._1607 or 1590_._232_._peg_._1608 or 1590_._232_._peg_._1927 or 1590_._232_._peg_._2497 or 1590_._232_._peg_._2560 or 1590_._232_._peg_._2581)

79. oligopeptide-transporting ATPase (rxn05540_c), EC 3.6.3.23, 3.A.1.5.-
   H2O [cytosol] + ATP [cytosol] + Ala-Gln [extracellular] -> ADP [cytosol] + Phosphate [cytosol] + H+ [cytosol] + Ala-Gln [cytosol]
   Genes: 1590_._232_._peg_._1923 or 1590_._232_._peg_._1925 or 1590_._232_._peg_._1924 or (1590_._232_._peg_._1088 or 1590_._232_._peg_._1607 or 1590_._232_._peg_._1608 or 1590_._232_._peg_._1927 or 1590_._232_._peg_._2497 or 1590_._232_._peg_._2560 or 1590_._232_._peg_._2581)

80. Uracil permease (rxn05197_c), EC 2.A.40.-.-
   H+ [extracellular] + Uracil [extracellular] <-> H+ [cytosol] + Uracil [cytosol]
   Genes: 1590_._232_._peg_._2930 or 1590_._232_._peg_._195

81. ATP phosphohydrolase (polar-amino-acid-importing) (rxn05155_c), EC 3.6.3.21, 7.4.2.1
   H2O [cytosol] + ATP [cytosol] + L-Glutamine [extracellular] -> ADP [cytosol] + Phosphate [cytosol] + L-Glutamine [cytosol] + H+ [cytosol]
   Genes: 1590_._232_._peg_._1172

82. Dipeptide transport via ABC system (met-ala) (rxn05536_c), EC 3.A.1.5.-
   H2O [cytosol] + ATP [cytosol] + met-L-ala-L [extracellular] -> ADP [cytosol] + Phosphate [cytosol] + H+ [cytosol] + met-L-ala-L [cytosol]
   Genes: 1590_._232_._peg_._1923 or 1590_._232_._peg_._1925 or 1590_._232_._peg_._1924 or (1590_._232_._peg_._1088 or 1590_._232_._peg_._1607 or 1590_._232_._peg_._1608 or 1590_._232_._peg_._1927 or 1590_._232_._peg_._2497 or 1590_._232_._peg_._2560 or 1590_._232_._peg_._2581)

83. Dipeptide transport via ABC system (gly-asn) (rxn05546_c), EC 3.A.1.5.-
   H2O [cytosol] + ATP [cytosol] + gly-asn-L [extracellular] -> ADP [cytosol] + Phosphate [cytosol] + H+ [cytosol] + gly-asn-L [cytosol]
   Genes: 1590_._232_._peg_._1923 or 1590_._232_._peg_._1925 or 1590_._232_._peg_._1924 or (1590_._232_._peg_._1088 or 1590_._232_._peg_._1607 or 1590_._232_._peg_._1608 or 1590_._232_._peg_._1927 or 1590_._232_._peg_._2497 or 1590_._232_._peg_._2560 or 1590_._232_._peg_._2581)

84. Potassium uptake (rxn05206_c), EC 1.A.1.-.-
   K+ [extracellular] <-> K+ [cytosol]
   Genes: 1590_._232_._peg_._290

85. oligopeptide-transporting ATPase (rxn05543_c), EC 3.6.3.23, 3.A.1.5.-
   H2O [cytosol] + ATP [cytosol] + Ala-His [extracellular] -> ADP [cytosol] + Phosphate [cytosol] + H+ [cytosol] + Ala-His [cytosol]
   Genes: 1590_._232_._peg_._1923 or 1590_._232_._peg_._1925 or 1590_._232_._peg_._1924 or (1590_._232_._peg_._1088 or 1590_._232_._peg_._1607 or 1590_._232_._peg_._1608 or 1590_._232_._peg_._1927 or 1590_._232_._peg_._2497 or 1590_._232_._peg_._2560 or 1590_._232_._peg_._2581)

86. thiamine transport via ABC system (rxn05177_c), EC 7.6.2.p
   H2O [cytosol] + ATP [cytosol] + Thiamin [extracellular] -> ADP [cytosol] + Phosphate [cytosol] + H+ [cytosol] + Thiamin [cytosol]
   Genes: 1590_._232_._peg_._1258 and 1590_._232_._peg_._1259

87. CO2 transporter via diffusion (rxn05467_c)
   CO2 [extracellular] <-> CO2 [cytosol]

88. Pantothenate sodium symporter (rxn10180_c)
   PAN [extracellular] + Na+ [extracellular] -> PAN [cytosol] + Na+ [cytosol]

89. Menaquinone transport (rxn12664_c)
   Menaquinone 7 [extracellular] -> Menaquinone 7 [cytosol]

90. NMN permease (rxn10181_c)
   Nicotinamide ribonucleotide [extracellular] -> Nicotinamide ribonucleotide [cytosol]

91. Heme transport via ABC system (rxn05148_c)
   H2O [cytosol] + ATP [cytosol] + Heme [extracellular] -> ADP [cytosol] + Phosphate [cytosol] + Heme [cytosol] + H+ [cytosol]

92. calcium transport in/out via proton antiporter (rxn05514_c), EC 2.A.19.-.-
   Ca2+ [extracellular] + H+ [cytosol] -> Ca2+ [cytosol] + H+ [extracellular]

93. nonpolar-amino-acid-transporting ATPase (rxn05168_c), EC 3.6.3.22
   H2O [cytosol] + ATP [cytosol] + L-Valine [extracellular] -> ADP [cytosol] + Phosphate [cytosol] + H+ [cytosol] + L-Valine [cytosol]

94. ATP-dependent permease AUS1 (rxn12860_c)
   Lanosterol [extracellular] -> Lanosterol [cytosol]

95. sulfate transport in via proton symport (rxn05651_c), EC 2.A.53.-.-
   Sulfate [extracellular] + H+ [extracellular] -> Sulfate [cytosol] + H+ [cytosol]

96. chlorideion transport out via diffusion (rxn10473_c)
   Cl- [extracellular] -> Cl- [cytosol]

97. folate transport via proton simport (rxn05255_c)
   H+ [extracellular] + Folate [extracellular] -> H+ [cytosol] + Folate [cytosol]

98. spermidine transport via ABC system (rxn05175_c), EC 3.6.3.31
   H2O [cytosol] + ATP [cytosol] + Spermidine [extracellular] -> ADP [cytosol] + Phosphate [cytosol] + H+ [cytosol] + Spermidine [cytosol]

99. Octadecanoate transport via proton symport (rxn10161_c)
   H+ [extracellular] + ocdca [extracellular] -> H+ [cytosol] + ocdca [cytosol]

100. nonpolar-amino-acid-transporting ATPase (rxn05179_c), EC 3.6.3.22
   H2O [cytosol] + ATP [cytosol] + L-Isoleucine [extracellular] -> ADP [cytosol] + Phosphate [cytosol] + H+ [cytosol] + L-Isoleucine [cytosol]

101. Copper transport via ABC system (rxn10481_c)
   H2O [cytosol] + ATP [cytosol] + Cu2+ [extracellular] -> ADP [cytosol] + Phosphate [cytosol] + Cu2+ [cytosol] + H+ [cytosol]
   Genes: 1590_._232_._peg_._1308 or 1590_._232_._peg_._2939 or 1590_._232_._peg_._2969

102. Copper-transporting ATPase (rxn05528_c), EC 3.6.3.-, 3.6.3.4, 3.A.3.-.-
   H2O [cytosol] + ATP [cytosol] + Cu2+ [cytosol] -> ADP [cytosol] + Phosphate [cytosol] + Cu2+ [extracellular] + H+ [cytosol]
   Genes: 1590_._232_._peg_._1308 or 1590_._232_._peg_._2939 or 1590_._232_._peg_._2969

103. Mg2+-importing ATPase (rxn10571_c), EC 3.6.3.2, 7.2.2.m
   H2O [cytosol] + ATP [cytosol] + Mg [extracellular] -> ADP [cytosol] + Phosphate [cytosol] + H+ [cytosol] + Mg [cytosol]

104. magnesium transport in/out via permease (no H+) (rxn05616_c), EC 1.A.35.-.-
   Mg [cytosol] <-> Mg [extracellular]
   Genes: 1590_._232_._peg_._708

Genes: 1590_._232_._peg_._1491, 1590_._232_._peg_._1569, 1590_._232_._peg_._212, 1590_._232_._peg_._1570, 1590_._232_._peg_._213, 1590_._232_._peg_._1308, 1590_._232_._peg_._2939, 1590_._232_._peg_._2969, 1590_._232_._peg_._2960, 1590_._232_._peg_._310, 1590_._232_._peg_._411, 1590_._232_._peg_._1923, 1590_._232_._peg_._1925, 1590_._232_._peg_._1924, 1590_._232_._peg_._1088, 1590_._232_._peg_._1607, 1590_._232_._peg_._1608, 1590_._232_._peg_._1927, 1590_._232_._peg_._2497, 1590_._232_._peg_._2560, 1590_._232_._peg_._2581, 1590_._232_._peg_._1178, 1590_._232_._peg_._1943, 1590_._232_._peg_._1916, 1590_._232_._peg_._619, 1590_._232_._peg_._524, 1590_._232_._peg_._523, 1590_._232_._peg_._974, 1590_._232_._peg_._1244, 1590_._232_._peg_._1246, 1590_._232_._peg_._2493, 1590_._232_._peg_._1535, 1590_._232_._peg_._1830, 1590_._232_._peg_._1045, 1590_._232_._peg_._1055, 1590_._232_._peg_._1058, 1590_._232_._peg_._1059, 1590_._232_._peg_._1056, 1590_._232_._peg_._1057, 1590_._232_._peg_._1490, 1590_._232_._peg_._1733, 1590_._232_._peg_._2858, 1590_._232_._peg_._1594, 1590_._232_._peg_._831, 1590_._232_._peg_._2038, 1590_._232_._peg_._2039, 1590_._232_._peg_._474, 1590_._232_._peg_._1412, 1590_._232_._peg_._1551, 1590_._232_._peg_._38, 1590_._232_._peg_._797, 1590_._232_._peg_._1518, 1590_._232_._peg_._1519, 1590_._232_._peg_._2237, 1590_._232_._peg_._2930, 1590_._232_._peg_._2765, 1590_._232_._peg_._2688, 1590_._232_._peg_._2690, 1590_._232_._peg_._326, 1590_._232_._peg_._1510, 1590_._232_._peg_._2529, 1590_._232_._peg_._1470, 1590_._232_._peg_._1468, 1590_._232_._peg_._1473, 1590_._232_._peg_._1474, 1590_._232_._peg_._1469, 1590_._232_._peg_._2439, 1590_._232_._peg_._393, 1590_._232_._peg_._2048, 1590_._232_._peg_._2986, 1590_._232_._peg_._967, 1590_._232_._peg_._1118, 1590_._232_._peg_._1194, 1590_._232_._peg_._2266, 1590_._232_._peg_._2314, 1590_._232_._peg_._1215, 1590_._232_._peg_._2412, 1590_._232_._peg_._3005, 1590_._232_._peg_._708, 1590_._232_._peg_._1224, 1590_._232_._peg_._1225, 1590_._232_._peg_._2384, 1590_._232_._peg_._2683, 1590_._232_._peg_._1147, 1590_._232_._peg_._2235, 1590_._232_._peg_._1546, 1590_._232_._peg_._1513, 1590_._232_._peg_._1514, 1590_._232_._peg_._1515, 1590_._232_._peg_._195, 1590_._232_._peg_._1172, 1590_._232_._peg_._290, 1590_._232_._peg_._1258, 1590_._232_._peg_._1259, 1590_._232_._peg_._1335, 1590_._232_._peg_._1944, 1590_._232_._peg_._1985, 1590_._232_._peg_._2020, 1590_._232_._peg_._3113, 1590_._232_._peg_._1942, 1590_._232_._peg_._2175, 1590_._232_._peg_._1336, 1590_._232_._peg_._2174